Galactose metabolism in an organism or community that the file does not name
Subsystem of Model Exported from COBRA Toolbox (ashi198/GSMM_internship), a genome-scale metabolic model of an organism or community that the file does not name. It holds 7 reactions and 7 genes.

1. b-galactosidase, EC 3.2.1.108, 3.2.1.23
   H2O + Lactose -> D-Galactose + D-glucose  (cytoplasm)
   Genes: 1A01.fsa_assembly.RAST.CDS.3151 or 1A01.fsa_assembly.RAST.CDS.1450

2. Galactokinase
   ATP + D-Galactose -> ADP + D-galactopyranose 1-phosphate + H+  (cytoplasm)
   Genes: 1A01.fsa_assembly.RAST.CDS.1461

3. Galactose-1-Phosphate Uridylyltransferase, EC 2.7.7.10, 2.7.7.64
   D-galactopyranose 1-phosphate + H+ + UTP <-> Diphosphate + UDP-D-galactose(2-)  (cytoplasm)
   Genes: 1A01.fsa_assembly.RAST.CDS.1460

4. UDPglucose 4-Epimerase, EC 5.1.3.2
   UDPglucose <-> UDP-D-galactose(2-)  (cytoplasm)
   Genes: 1A01.fsa_assembly.RAST.CDS.1459 or 1A01.fsa_assembly.RAST.CDS.4501

5. UDPglucose-Hexose-1-Phosphate Uridylyltransferase, EC 2.7.7.12
   D-galactopyranose 1-phosphate + UDPglucose <-> D-Glucose 1-phosphate + UDP-D-galactose(2-)  (cytoplasm)
   Genes: 1A01.fsa_assembly.RAST.CDS.1460

6. UTP-Glucose-1-Phosphate Uridylyltransferase
   D-Glucose 1-phosphate + H+ + UTP <-> Diphosphate + UDPglucose  (cytoplasm)
   Genes: 1A01.fsa_assembly.RAST.CDS.5038

7. Tagatose-bisphosphate aldolase, EC 4.1.2.40
   D-Tagatose 1,6-biphosphate <-> Dihydroxyacetone phosphate + Glyceraldehyde 3-phosphate  (cytoplasm)